Phosphatidylethanolamine Biosynthesis PE(18:0/20:4(5Z,8Z,11Z,14Z)) (SMP0015217, PW016089)

Organism: Homo sapiens
Category: Metabolite Pathway / Metabolic

Summary:
Phosphatidylethanolamines (PE) are a class of phospholipids that incorporate a phosphoric acid headgroup into a diacylglycerol backbone. They are the second most abundant phospholipid in eukaryotic cell membranes, and contrary to phosphatidylcholine, it is concentrated with phosphatidylserine in the cell membrane's inner leaflet. In Homo sapiens, there exist two phosphatidylethanolamine biosynthesis pathways. In the visualization, all enzymes that are dark green in colour are membrane-localized. The first pathway synthesizes phosphatidylethanolamine from ethanolamine via the Kennedy pathway. First, the cytosol-localized enzyme choline/ethanolamine kinase catalyzes the conversion of choline into phosphocholine. Second, choline-phosphate cytidylyltransferase, localized to the endoplasmic reticulum membrane, catalyzes the conversion of phosphocholine to CDP-choline. Last, choline/ethanolaminephosphotransferase catalyzes phosphatidylcholine biosynthesis from CDP-choline. It requires either magnesium or manganese ions as cofactors. Phosphatidylethanolamine is also synthesized from phosphatidylserine at the mitochondrial inner membrane by phosphatidylserine decarboxylase. Phosphatidylserine, itself, is synthesized using a base-exchange reaction with phosphatidylcholine. This reaction is catalyzed by phosphatidylserine synthase which is located in the endoplasmic reticulum membrane.

Proteins:
Phosphatidylserine synthase 1 (PTDSS1, P48651); Phosphatidylserine decarboxylase proenzyme (PISD, Q9UG56); Ethanolamine-phosphate cytidylyltransferase (PCYT2, Q99447); Choline/ethanolaminephosphotransferase 1 (CEPT1, Q9Y6K0); Choline kinase alpha (CHKA, P35790)

Metabolites:
Adenosine diphosphate; Adenosine triphosphate; CDP-Ethanolamine; Carbon dioxide; Choline; Cytidine monophosphate; Cytidine triphosphate; DG(18:0/20:4(5Z,8Z,11Z,14Z)/0:0); Ethanolamine; Hydrogen Ion; L-Serine; O-Phosphoethanolamine; PC(18:0/20:4(5Z,8Z,11Z,14Z)); PE(18:0/20:4(5Z,8Z,11Z,14Z)); PS(18:0/20:4(5Z,8Z,11Z,14Z)); Pyrophosphate

Reactions and transport:
1. L-Serine + PC(18:0/20:4(5Z,8Z,11Z,14Z)) => PS(18:0/20:4(5Z,8Z,11Z,14Z)) + Choline; catalysed by Phosphatidylserine synthase 1 (PTDSS1); EC 2.7.8.-
2. PS(18:0/20:4(5Z,8Z,11Z,14Z)) => Carbon dioxide + PE(18:0/20:4(5Z,8Z,11Z,14Z)); catalysed by Phosphatidylserine decarboxylase proenzyme (PISD)
3. Ethanolamine + Adenosine triphosphate => Adenosine diphosphate + Hydrogen Ion + O-Phosphoethanolamine; catalysed by Choline kinase alpha (CHKA); EC 2.7.1.82
4. Cytidine triphosphate + O-Phosphoethanolamine => CDP-Ethanolamine + Pyrophosphate; catalysed by Ethanolamine-phosphate cytidylyltransferase (PCYT2); EC 2.7.7.14
5. CDP-Ethanolamine + DG(18:0/20:4(5Z,8Z,11Z,14Z)/0:0) => Cytidine monophosphate + PE(18:0/20:4(5Z,8Z,11Z,14Z)); catalysed by Choline/ethanolaminephosphotransferase 1 (CEPT1)

Linked pathways:
Phosphatidylcholine Biosynthesis via PC(18:0/20:4(5Z,8Z,11Z,14Z))

References:
PMID 22791820, PMID 10893425, PMID 19915674, PMID 1618328, PMID 16554811, PMID 15489334, PMID 9083101, PMID 14702039